One subsystem of S67_minglc_871_04-11-2021 (andreas-wagner-uzh/community-assembly-2022), a genome-scale metabolic model of an organism or community that the file does not name: 7 reactions.
The model file names no subsystems; reactions are grouped by the subsystem or pathway that their identifiers have in BiGG, VMH, KEGG or MetaCyc, so a group may be only a fragment of its pathway.

reaction | equation | compartment | EC | gene rule | PMID
(S)-Lactate acetaldehyde-lyase | for + Acetaldehyde => lac-L | cytosol | - | - | -
Acetate:CoA ligase (AMP-forming) | ATP + Acetate <=> PPi + Acetyl adenylate | cytosol | - | - | -
rxn00164 | enol-Oxaloacetate => CO2 + Pyruvate | cytosol | - | - | -
Pyruvate:oxygen 2-oxidoreductase (phosphorylating) | O2 + Phosphate + Pyruvate => CO2 + H2O2 + actp | cytosol | - | - | -
2-Hydroxyethylenedicarboxylate hydro-lyase | enol-Oxaloacetate <=> H2O + 2-Butynedioic acid | cytosol | - | - | -
Pyrophosphate:oxaloacetate carboxy-lyase (transphosphorylating) | PPi + Oxaloacetate <=> Phosphate + CO2 + Phosphoenolpyruvate | cytosol | - | - | -
Pyruvaldehyde:NAD+ oxidoreductase | H2O + NAD + mthgxl => NADH + Pyruvate + H+ | cytosol | - | - | -

Subsystem: Pyruvate metabolism